Pathway: Ether lipid metabolism - Psychrobacter sp. KH172YL61
KEGG pathway pky00565
Organism: Psychrobacter sp. KH172YL61 (Prokaryotes > Bacteria > other Gammaproteobacteria > Psychrobacter)
Derived from the reference map by orthology, which does not show that the pathway is active here.
Class: Metabolism > Lipid metabolism

Reactions:
- O-1-Alk-1-enyl-2-acyl-sn-glycero-3-phosphoethanolamine => 1-(1-Alkenyl)-sn-glycero-3-phosphoethanolamine. O-1-Alk-1-enyl-2-acyl-sn-glycero-3-phosphoethanolamine + H2O <=> 1-(1-Alkenyl)-sn-glycero-3-phosphoethanolamine + Carboxylate (R07379, EC 3.1.1.4). Catalysed by phospholipase A1/A2: PKHYL_04220.
- 1-Radyl-2-acyl-sn-glycero-3-phosphocholine => 1-Organyl-2-lyso-sn-glycero-3-phosphocholine. 1-Radyl-2-acyl-sn-glycero-3-phosphocholine + H2O <=> 1-Organyl-2-lyso-sn-glycero-3-phosphocholine + Carboxylate (R07387, EC 3.1.1.4). Catalysed by phospholipase A1/A2: PKHYL_04220.
